1496.6006.PATRIC.KEGGprot.bhi (csbl/cdifficile_diet_interactions): Riboflavin metabolism
Organism: an organism or community that the file does not name
10 reactions and 16 genes.
The model file names no subsystems; reactions are grouped by the subsystem or pathway that their identifiers have in BiGG, VMH, KEGG or MetaCyc, so a group may be only a fragment of its pathway.
The model names genes by KEGG entries, such as bha:BH0497. These are probably homologs, not this organism's own genes.

reaction | equation | compartment | EC | gene rule | PMID
5-amino-6-(5-phosphoribitylamino)uracil phosphatase | 5-Amino-6--5-phosphoribitylaminouracil + H2O -> Phosphate + 4--1-D-Ribitylamino-5-aminouracil | cytosol | 3.1.3.-, 3.1.3.104 | bha:BH0497 or vhl:BME96_15615 or sje:AAV35_001515 or fpd:CTM68_09610 or bso:BSNT_06749 or erm:EYR00_04730 or ebm:SG0102_09960 | -
5-amino-6-(D-ribitylamino)uracil butanedionetransferase | 4--1-D-Ribitylamino-5-aminouracil + 3-4-dihydroxy-2-butanone4-phosphate -> 6-7-Dimethyl-8--1-D-ribityllumazine + 2 H2O + Phosphate + H+ | cytosol | 2.5.1.78 | cdf:CD630_16970 | -
6,7-Dimethyl-8-(1-D-ribityl)lumazine:6,7-dimethyl-8-(1-D-ribityl) | H+ + 2 6-7-Dimethyl-8--1-D-ribityllumazine -> Riboflavin + 4--1-D-Ribitylamino-5-aminouracil | cytosol | 2.5.1.9 | cdf:CD630_16990 | -
ATP:riboflavin 5'-phosphotransferase | Riboflavin + ATP <-> ADP + FMN | cytosol | 2.7.1.26 | fsa:C5Q98_01020 or sbr:SY1_23010 or fpla:A4U99_08190 or cdf:CD630_13150 | -
ATP:FMN adenylyltransferase | ATP + FMN -> FAD + PPi | cytosol | 2.7.7.2 | fsa:C5Q98_01020 or sbr:SY1_23010 or fpla:A4U99_08190 or cdf:CD630_13150 | -
Fmn Hydrolase | H2O + FMN -> Phosphate + H+ + Riboflavin | cytosol | 3.1.3.-, 3.1.3.102, 3.1.3.2 | erm:EYR00_04730 or ebm:SG0102_09960 | -
GTP 7,8-8,9-dihydrolase (diphosphate-forming) | 3 H2O + GTP -> 2,5-Diamino-6-(5'-phosphoribosylamino)-4-pyrimidineone + PPi + Formate + 3 H+ | cytosol | 3.5.4.25 | arn:CGK93_10245 or cdf:CD630_16980 | -
2,5-Diamino-6-hydroxy-4-(5-phosphoribosylamino)-pyrimidine 2-aminohydrolase | H2O + H+ + 2,5-Diamino-6-(5'-phosphoribosylamino)-4-pyrimidineone -> 5-Amino-6--5-phosphoribosylaminouracil + NH3 | cytosol | 3.5.4.26 | cdf:CD630_17000 | -
5-Amino-6-(5-Phosphoribitylamino)Uracil:Nadp+ 1'-Oxidoreductase | NADP + 5-Amino-6--5-phosphoribitylaminouracil <-> NADPH + H+ + 5-Amino-6--5-phosphoribosylaminouracil | cytosol | 1.1.1.193 | cdf:CD630_17000 | -
3,4-Dihydroxy-2-butanone 4-phosphate synthase | D-Ribulose5-phosphate -> Formate + H+ + 3-4-dihydroxy-2-butanone4-phosphate | cytosol | 4.1.99.12 | cdf:CD630_16980 | -

Genes: cdf:CD630_16970, fsa:C5Q98_01020, sbr:SY1_23010, fpla:A4U99_08190, cdf:CD630_13150, bha:BH0497, vhl:BME96_15615, sje:AAV35_001515, fpd:CTM68_09610, bso:BSNT_06749, erm:EYR00_04730, ebm:SG0102_09960, arn:CGK93_10245, cdf:CD630_16980, cdf:CD630_17000, cdf:CD630_16990